One subsystem of Legionella_pneumophila_subsp._pneumophila_str._Philadelphia_1_SEED_model (yw595/SEED), a genome-scale metabolic model of Legionella pneumophila subsp. pneumophila str. Philadelphia 1: 3 reactions and 5 genes.

reaction | equation | compartment | EC | gene rule | PMID
ATP:acetate phosphotransferase | ATP + Acetate + H+ <-> ADP + Acetylphosphate | cytosol | 2.7.2.15 | peg.1116 | -
Orthophosphate:oxaloacetate carboxyl-lyase (phosphorylating) | Phosphate + Oxaloacetate + 2 H+ <-> H2O + CO2 + Phosphoenolpyruvate | cytosol | 4.1.1.31 | peg.426 | -
Ethanol:NAD+ oxidoreductase | NAD + Ethanol <-> NADH + H+ + Acetaldehyde | cytosol | 1.1.1.1 | (peg.1104) or (peg.2262) or (peg.2444) | -

Genes: peg.1116, peg.426, peg.1104, peg.2262, peg.2444

Subsystem: Fermentations: Mixed acid